NP_bin_27_pep (JianfengLiu1/Biohydrogen_GEMs_iMeta): Exchange and demand reactions
Organism: an organism or community that the file does not name
4 reactions.

Boundary reactions, extracellular space, both ways: Cellobiose; Quinate.
Boundary reactions, cytosol, leaves the system: Heme O C49H56FeN4O5; Siroheme.